Fatty acid degradation in Yersinia pseudotuberculosis serotype I (strain IP32953)
Subsystem of Path2Models BMID000000141661, a genome-scale metabolic model of Yersinia pseudotuberculosis serotype I (strain IP32953). It holds 33 reactions and 11 genes.
The model assigns no subsystems; reactions are grouped by the KEGG pathway of their KEGG reaction, so a group may be only a fragment of its pathway. Arrows are two-way because the pipeline did not curate directions.

1. Palmitoyl-CoA:oxygen 2-oxidoreductase, EC 1.3.3.6, 1.3.8.7, 1.3.8.8, 1.3.8.9, 1.3.99.-, 1.3.99.13, 1.3.99.3
   H(+) + palmitoyl-CoA + FAD <-> H(+) + FADH2 + (E)-hexadec-2-enoyl-CoA  (intracellular)
   Genes: YPTB0883

2. (S)-3-Hydroxyhexadecanoyl-CoA hydro-lyase, EC 4.2.1.17, 4.2.1.74
   H2O + (E)-hexadec-2-enoyl-CoA <-> (S)-3-hydroxypalmitoyl-CoA  (intracellular)
   Genes: YPTB0267 or YPTB2636

3. (S)-3-Hydroxyhexadecanoyl-CoA:NAD+ oxidoreductase, EC 1.1.1.211, 1.1.1.35
   H(+) + NADH(2-) + 3-oxopalmitoyl-CoA(4-) <-> NAD(+) + (S)-3-hydroxypalmitoyl-CoA  (intracellular)
   Genes: YPTB0267 or YPTB2636

4. (S)-3-Hydroxybutanoyl-CoA:NAD+ oxidoreductase, EC 1.1.1.157, 1.1.1.211, 1.1.1.35
   H(+) + NADH(2-) + acetoacetyl-CoA(4-) <-> (S)-3-hydroxybutanoyl-CoA(4-) + NAD(+)  (intracellular)
   Genes: YPTB0267 or YPTB2636

5. (S)-3-Hydroxybutanoyl-CoA hydro-lyase, EC 4.2.1.-, 4.2.1.116, 4.2.1.17, 4.2.1.55
   H2O + crotonoyl-CoA(4-) <-> (S)-3-hydroxybutanoyl-CoA(4-)  (intracellular)
   Genes: YPTB0267 or YPTB2636

6. (S)-3-Hydroxybutanoyl-CoA 3-epimerase, EC 5.1.2.3
   (R)-3-hydroxybutanoyl-CoA(4-) <-> (S)-3-hydroxybutanoyl-CoA(4-)  (intracellular)
   Genes: YPTB0267 or YPTB2636

7. (S)-hydroxyhexanoyl-CoA:NAD+ oxidoreductase, EC 1.1.1.211, 1.1.1.35
   H(+) + NADH(2-) + 3-oxohexanoyl-CoA <-> (S)-3-hydroxyhexanoyl-CoA + NAD(+)  (intracellular)
   Genes: YPTB0267 or YPTB2636

8. (S)-Hydroxyhexanoyl-CoA hydro-lyase, EC 4.2.1.-, 4.2.1.17, 4.2.1.74
   H2O + trans-hex-2-enoyl-CoA <-> (S)-3-hydroxyhexanoyl-CoA  (intracellular)
   Genes: YPTB0267 or YPTB2636

9. (S)-hydroxyoctanoyl-CoA:NAD+ oxidoreductase, EC 1.1.1.211, 1.1.1.35
   H(+) + NADH(2-) + 3-oxooctanoyl-CoA <-> (S)-3-hydroxyoctanoyl-CoA + NAD(+)  (intracellular)
   Genes: YPTB0267 or YPTB2636

10. (S)-Hydroxyoctanoyl-CoA hydro-lyase, EC 4.2.1.17, 4.2.1.74
   H2O + trans-oct-2-enoyl-CoA <-> (S)-3-hydroxyoctanoyl-CoA  (intracellular)
   Genes: YPTB0267 or YPTB2636

11. (S)-hydroxydecanoyl-CoA:NAD+ oxidoreductase, EC 1.1.1.211, 1.1.1.35
   H(+) + NADH(2-) + 3-oxodecanoyl-CoA <-> (S)-3-hydroxydecanoyl-CoA + NAD(+)  (intracellular)
   Genes: YPTB0267 or YPTB2636

12. (S)-Hydroxydecanoyl-CoA hydro-lyase, EC 4.2.1.17, 4.2.1.74
   H2O + trans-dec-2-enoyl-CoA <-> (S)-3-hydroxydecanoyl-CoA  (intracellular)
   Genes: YPTB0267 or YPTB2636

13. (S)-3-hydroxydodecanoyl-CoA:NAD+ oxidoreductase, EC 1.1.1.211, 1.1.1.35
   H(+) + NADH(2-) + 3-oxolauroyl-CoA <-> (S)-3-hydroxylauroyl-CoA + NAD(+)  (intracellular)
   Genes: YPTB0267 or YPTB2636

14. (S)-3-Hydroxydodecanoyl-CoA hydro-lyase, EC 4.2.1.17, 4.2.1.74
   H2O + trans-dodec-2-enoyl-CoA(4-) <-> (S)-3-hydroxylauroyl-CoA  (intracellular)
   Genes: YPTB0267 or YPTB2636

15. primary_alcohol:NAD+ oxidoreductase, EC 1.1.1.1, 1.1.1.71
   H(+) + NADH(2-) + aldehyde <-> NAD(+) + a primary alcohol  (intracellular)
   Genes: YPTB1517 or YPTB2103

16. (S)-3-Hydroxytetradecanoyl-CoA:NAD+ oxidoreductase, EC 1.1.1.211, 1.1.1.35
   H(+) + NADH(2-) + 3-oxotetradecanoyl-CoA <-> (S)-3-hydroxytetradecanoyl-CoA + NAD(+)  (intracellular)
   Genes: YPTB0267 or YPTB2636

17. (S)-3-Hydroxytetradecanoyl-CoA hydro-lyase, EC 4.2.1.17, 4.2.1.74
   H2O + trans-tetradec-2-enoyl-CoA <-> (S)-3-hydroxytetradecanoyl-CoA  (intracellular)
   Genes: YPTB0267 or YPTB2636

18. Aldehyde:NAD+ oxidoreductase, EC 1.2.1.3, 1.2.1.5
   H2O + aldehyde + NAD(+) <-> 2 H(+) + NADH(2-) + fatty acid anion  (intracellular)
   Genes: YPTB2197

19. Decanoyl-CoA:(acceptor) 2,3-oxidoreductase, EC 1.3.3.6, 1.3.8.7, 1.3.8.8, 1.3.99.-, 1.3.99.13, 1.3.99.3
   H(+) + FADH2 + trans-dec-2-enoyl-CoA <-> H(+) + decanoyl-CoA + FAD  (intracellular)
   Genes: YPTB0883

20. Decanoyl-CoA:acetyl-CoA C-acyltransferase, EC 2.3.1.155, 2.3.1.16, 2.3.1.9
   CoA + 3-oxolauroyl-CoA <-> acetyl-CoA(4-) + decanoyl-CoA  (intracellular)
   Genes: YPTB0266 or YPTB2637

21. butanoyl-CoA:acetyl-CoA C-butanoyltransferase, EC 2.3.1.155, 2.3.1.16, 2.3.1.9
   CoA + 3-oxohexanoyl-CoA <-> acetyl-CoA(4-) + butanoyl-CoA  (intracellular)
   Genes: YPTB0266 or YPTB2637

22. Hexanoyl-CoA:acetyl-CoA C-acyltransferase, EC 2.3.1.155, 2.3.1.16, 2.3.1.9
   CoA + 3-oxooctanoyl-CoA <-> acetyl-CoA(4-) + hexanoyl-CoA  (intracellular)
   Genes: YPTB0266 or YPTB2637

23. Octanoyl-CoA:acetyl-CoA C-acyltransferase, EC 2.3.1.155, 2.3.1.16, 2.3.1.9
   CoA + 3-oxodecanoyl-CoA <-> acetyl-CoA(4-) + octanoyl-CoA(4-)  (intracellular)
   Genes: YPTB0266 or YPTB2637

24. Lauroyl-CoA:acetyl-CoA C-acyltransferase, EC 2.3.1.155, 2.3.1.16, 2.3.1.9
   CoA + 3-oxotetradecanoyl-CoA <-> acetyl-CoA(4-) + lauroyl-CoA(4-)  (intracellular)
   Genes: YPTB0266 or YPTB2637

25. myristoyl-CoA:acetylCoA C-myristoyltransferase, EC 2.3.1.155, 2.3.1.16, 2.3.1.9
   CoA + 3-oxopalmitoyl-CoA(4-) <-> acetyl-CoA(4-) + myristoyl-CoA(4-)  (intracellular)
   Genes: YPTB0266 or YPTB2637

26. Tetradecanoyl-CoA:(acceptor) 2,3-oxidoreductase, EC 1.3.3.6, 1.3.8.7, 1.3.8.8, 1.3.8.9, 1.3.99.-, 1.3.99.13, 1.3.99.3
   H(+) + myristoyl-CoA(4-) + FAD <-> H(+) + FADH2 + trans-tetradec-2-enoyl-CoA  (intracellular)
   Genes: YPTB0883

27. Lauroyl-CoA:(acceptor) 2,3-oxidoreductase, EC 1.3.3.6, 1.3.8.7, 1.3.8.8, 1.3.99.-, 1.3.99.13, 1.3.99.3
   H(+) + lauroyl-CoA(4-) + FAD <-> H(+) + FADH2 + trans-dodec-2-enoyl-CoA(4-)  (intracellular)
   Genes: YPTB0883

28. Octanoyl-CoA:oxygen 2-oxidoreductase, EC 1.3.3.6, 1.3.8.7, 1.3.8.8, 1.3.99.-, 1.3.99.13, 1.3.99.3
   H(+) + octanoyl-CoA(4-) + FAD <-> H(+) + FADH2 + trans-oct-2-enoyl-CoA  (intracellular)
   Genes: YPTB0883

29. Hexanoyl-CoA:(acceptor) 2,3-oxidoreductase, EC 1.3.3.6, 1.3.8.1, 1.3.8.7, 1.3.8.8, 1.3.99.-, 1.3.99.13, 1.3.99.2, 1.3.99.3
   H(+) + FADH2 + trans-hex-2-enoyl-CoA <-> H(+) + hexanoyl-CoA + FAD  (intracellular)
   Genes: YPTB0883

30. Butanoyl-CoA:oxygen 2-oxidoreductase, EC 1.3.3.6, 1.3.8.1, 1.3.8.7, 1.3.99.-, 1.3.99.2, 1.3.99.3
   H(+) + crotonoyl-CoA(4-) + FADH2 <-> H(+) + butanoyl-CoA + FAD  (intracellular)
   Genes: YPTB0883

31. Long-chain-fatty-acid:[acyl-carrier-protein] ligase (AMP-forming), EC 6.2.1.20
   ATP + oleate + holo-[acyl-carrier protein] <-> diphosphate(3-) + AMP + acyl-[acyl-carrier protein]  (intracellular)
   Genes: YPTB3042

32. Palmitate:CoA ligase (AMP-forming), EC 6.2.1.12, 6.2.1.3
   diphosphate(3-) + AMP + palmitoyl-CoA <-> palmitate + CoA + ATP  (intracellular)
   Genes: YPTB0674 or YPTB2057

33. cis,cis-3,6-Dodecadienoyl-CoA delta3-cis-delta2-trans-isomerase, EC 5.3.3.8
   trans,cis-Lauro-2,6-dienoyl-CoA <-> cis,cis-3,6-Dodecadienoyl-CoA  (intracellular)
   Genes: YPTB0267 or YPTB2636

Genes: YPTB0883, YPTB0267, YPTB2636, YPTB3042, YPTB0266, YPTB2637, YPTB1517, YPTB2103, YPTB2197, YPTB0674, YPTB2057